One subsystem of SRR22360817_bin.27 (ParkinsonLab/Chicken_microbiome), a genome-scale metabolic model of an organism or community that the file does not name: 3 reactions and 2 genes.

- 2-Oxoglutarate + phosphoserine <=> L-Glutamate + 3-Phosphonooxypyruvate in the cytosol. 3-Phosphoserine:2-oxoglutarate aminotransferase (EC 2.6.1.52), encoded by k141_171652_891_1964. KEGG R04173; MetaNetX MNXR103225.
- 2-Oxoglutarate + 4-(Phosphonooxy)-threonine <=> L-Glutamate + 2-Oxo-3-hydroxy-4-phosphobutanoate in the cytosol. O-Phospho-4-hydroxy-L-threonine:2-oxoglutarate aminotransferase (EC 2.6.1.52), encoded by k141_171652_891_1964. KEGG R05085; MetaNetX MNXR102169.
- H+ + Pyruvate + Glyceraldehyde3-phosphate => CO2 + 1-deoxy-D-xylulose5-phosphate in the cytosol. 1-Deoxy-D-xylulose-5-phosphate pyruvate-lyase (carboxylating) (EC 2.2.1.7, 4.1.3.37), encoded by k141_25356_915_2774. KEGG R05636; MetaNetX MNXR97831.

Genes: k141_171652_891_1964, k141_25356_915_2774

Subsystem: pyridoxal 5'-phosphate biosynthesis I